Tetrahydrobiopterin metabolism in Streptococcus pneumoniae GA16242
Subsystem of AGORA2 Streptococcus pneumoniae GA16242, a genome-scale metabolic model of Streptococcus pneumoniae GA16242, version 2.01. It holds 3 reactions and 2 genes.

1. 6, 7-Dihydropteridine Reductase, EC 1.5.1.34
   6,7-dihydrobiopterin + H+ + NADH => NAD+ + 5,6,7,8-tetrahydrobiopterin  (cytosol)
   Genes: SPAR39_RS06055

2. GTP Cyclohydrolase I, EC 3.5.4.16
   GTP + H2O => 7,8-dihydroneopterin 3-triphosphate(4-) + Formate + H+  (cytosol)
   Genes: 760780.3.303_1.peg

3. NADPH:6, 7-Dihydropteridine Oxidoreductase Ec:1.5.1.34
   6,7-dihydrobiopterin + H+ + NADPH => NADP+ + 5,6,7,8-tetrahydrobiopterin  (cytosol)
   Genes: SPAR39_RS06055